Cardiolipin Biosynthesis CL(16:1(9Z)/18:1(9Z)/18:1(9Z)/16:1(9Z)) (SMP0077901, PW078917)

Organism: Bos taurus
Category: Metabolic

Description:
Cardiolipin (CL) is an important component of the inner mitochondrial membrane where it constitutes about 20% of the total lipid composition. It is essential for the optimal function of numerous enzymes that are involved in mitochondrial energy metabolism. (Wikipedia) Cardiolipin biosynthesis occurs mainly in the mitochondria, but there also exists an alternative synthesis route for CDP-diacylglycerol that takes place in the endoplasmic reticulum. This second route may supplement this pathway. All membrane-localized enzymes are coloured dark green in the image. First, dihydroxyacetone phosphate (or glycerone phosphate) from glycolysis is used by the cytosolic enzyme glycerol-3-phosphate dehydrogenase [NAD(+)] to synthesize sn-glycerol 3-phosphate. Second, the mitochondrial outer membrane enzyme glycerol-3-phosphate acyltransferase esterifies an acyl-group to the sn-1 position of sn-glycerol 3-phosphate to form 1-acyl-sn-glycerol 3-phosphate (lysophosphatidic acid or LPA). Third, the enzyme 1-acyl-sn-glycerol-3-phosphate acyltransferase converts LPA into phosphatidic acid (PA or 1,2-diacyl-sn-glycerol 3-phosphate) by esterifying an acyl-group to the sn-2 position of the glycerol backbone. PA is then transferred to the inner mitochondrial membrane to continue cardiolipin synthesis. Fourth, magnesium-dependent phosphatidate cytidylyltransferase catalyzes the conversion of PA into CDP-diacylglycerol. Fifth, CDP-diacylglycerol--glycerol-3-phosphate 3-phosphatidyltransferase synthesizes phosphatidylglycerophosphate (PGP). Sixth, phosphatidylglycerophosphatase and protein-tyrosine phosphatase dephosphorylates PGP to form phosphatidylglycerol (PG). Last, cardiolipin synthase catalyzes the synthesis of cardiolipin by transferring a phosphatidyl group from a second CDP-diacylglycerol to PG. It requires a divalent metal cation cofactor.

Reactions:
1. NADH + Dihydroxyacetone phosphate + Hydrogen Ion => NAD + Glycerol 3-phosphate; enzyme: Glycerol-3-phosphate dehydrogenase [NAD(+)], cytoplasmic (GPD1)
2. Palmitoleyl-CoA + Glycerol 3-phosphate => Coenzyme A + LPA(16:1(9Z)/0:0); enzyme: Dihydroxyacetone phosphate acyltransferase (GNPAT)
3. LPA(16:1(9Z)/0:0) + Oleoyl-CoA => PA(16:1(9Z)/18:1(9Z)) + Coenzyme A; enzyme: 1-acyl-sn-glycerol-3-phosphate acyltransferase delta (AGPAT4)
4. Transport: PA(16:1(9Z)/18:1(9Z)) [Mitochondrial Outer Membrane] => PA(16:1(9Z)/18:1(9Z)) [Mitochondrial Inner Membrane]
5. PA(16:1(9Z)/18:1(9Z)) + Cytidine triphosphate => Pyrophosphate + CDP-DG(16:1(9Z)/18:1(9Z)); enzyme: Phosphatidate cytidylyltransferase 2 (CDS2); EC 2.7.7.41
6. Glycerol 3-phosphate + CDP-DG(16:1(9Z)/18:1(9Z)) => Cytidine monophosphate + PGP(16:1(9Z)/18:1(9Z)); enzyme: CDP-diacylglycerol--glycerol-3-phosphate 3-phosphatidyltransferase, mitochondrial (PGS1); EC 2.7.8.5
7. Water + PGP(16:1(9Z)/18:1(9Z)) => PG(16:1(9Z)/18:1(9Z)) + Phosphate; enzyme: Protein tyrosine phosphatase, mitochondrial 1 (PTPMT1)
8. PG(16:1(9Z)/18:1(9Z)) + CDP-DG(18:1(9Z)/16:1(9Z)) => Cytidine monophosphate + CL(16:1(9Z)/18:1(9Z)/18:1(9Z)/16:1(9Z)); enzyme: CRLS1 protein (CRLS1)

Linked pathways:
Glycolysis via Dihydroxyacetone phosphate

Proteins:
Glycerol-3-phosphate dehydrogenase [NAD(+)], cytoplasmic (GPD1, Q5EA88); Phosphatidate cytidylyltransferase 2 (CDS2, A0JNC1); Dihydroxyacetone phosphate acyltransferase (GNPAT, A4IF87); CDP-diacylglycerol--glycerol-3-phosphate 3-phosphatidyltransferase, mitochondrial (PGS1, Q2KJ28); CRLS1 protein (CRLS1, A5PJS7); Protein tyrosine phosphatase, mitochondrial 1 (PTPMT1, Q2NKZ7); 1-acyl-sn-glycerol-3-phosphate acyltransferase delta (AGPAT4, Q5E9R2)

Metabolites:
CDP-DG(16:1(9Z)/18:1(9Z)); CDP-DG(18:1(9Z)/16:1(9Z)); CL(16:1(9Z)/18:1(9Z)/18:1(9Z)/16:1(9Z)); Coenzyme A; Cytidine monophosphate; Cytidine triphosphate; Dihydroxyacetone phosphate; Glycerol 3-phosphate; Hydrogen Ion; LPA(16:1(9Z)/0:0); NAD; NADH; Oleoyl-CoA; PA(16:1(9Z)/18:1(9Z)); PG(16:1(9Z)/18:1(9Z)); PGP(16:1(9Z)/18:1(9Z)); Palmitoleyl-CoA; Phosphate; Pyrophosphate; Water